Path2Models BMID000000142101: Lysine biosynthesis
Organism: Chlamydia psittaci 01DC11
9 reactions and 8 genes.
The model assigns no subsystems; reactions are grouped by the KEGG pathway of their KEGG reaction, so a group may be only a fragment of its pathway. Arrows are two-way because the pipeline did not curate directions.

1. ATP:L-aspartate 4-phosphotransferase (MNXR861_i), EC 2.7.2.4
   ATP + L-aspartate(1-) <=> 4-phosphonato-L-aspartic acid(2-) + ADP  (intracellular)
   Genes: CPS0A_0773

2. L-Aspartate-4-semialdehyde:NADP+ oxidoreductase (phosphorylating) (MNXR832_i), EC 1.2.1.11
   H(+) + 4-phosphonato-L-aspartic acid(2-) + NADPH <=> L-aspartate 4-semialdehyde + NADP(+) + phosphate  (intracellular)
   Genes: CPS0A_0774

3. L-aspartate-4-semialdehyde hydro-lyase [adding pyruvate and cyclizing; (2S,4S)-4-hydroxy-2,3,4,5-tetrahydrodipicolinate-forming] (MNXR61396_i), EC 4.3.3.-, 4.3.3.7
   pyruvate + L-aspartate 4-semialdehyde <=> H(+) + H2O + (4S)-4-hydroxy-2,3,4,5-tetrahydro-(2S)-dipicolinate  (intracellular)
   Genes: CPS0A_0772

4. 2,3,4,5-Tetrahydrodipicolinate:NADP+ oxidoreductase (MNXR1556_i), EC 1.3.1.26
   H(+) + NADPH + (S)-2,3-dihydrodipicolinate <=> (S)-2,3,4,5-tetrahydrodipicolinate(2-) + NADP(+)  (intracellular)
   Genes: CPS0A_0775

5. LL-2,6-diaminoheptanedioate:2-oxoglutarate aminotransferase (MNXR33992_i), EC 2.6.1.83
   H(+) + H2O + (S)-2,3,4,5-tetrahydrodipicolinate(2-) + L-glutamate <=> 2-oxoglutarate + (2S,6S)-2,6-diaminopimelic acid dizwitterion  (intracellular)
   Genes: CPS0A_0281

6. LL-2,6-Diaminoheptanedioate 2-epimerase (MNXR1432_i), EC 5.1.1.7
   (2S,6S)-2,6-diaminopimelic acid dizwitterion <=> meso-2,6-diaminopimelic acid dizwitterion  (intracellular)
   Genes: CPS0A_0258

7. UDP-N-acetylmuramoyl-L-alanyl-D-glutamate:(L)-meso-2,6-diaminoheptanedioate gamma-ligase (ADP-forming) (MNXR5186_i), EC 6.3.2.13
   H(+) + UDP-N-acetylmuramoyl-L-alanyl-D-gamma-glutamyl-meso-2,6-diaminoheptanedioate(4-) + ADP + phosphate <=> ATP + meso-2,6-diaminopimelic acid dizwitterion + UDP-N-acetylmuramoyl-L-alanyl-D-glutamate(4-)  (intracellular)
   Genes: CPS0A_0412

8. 2,3,4,5-Tetrahydrodipicolinate:NAD+ oxidoreductase (MNXR15595_i), EC 1.3.1.26
   H(+) + NADH(2-) + (S)-2,3-dihydrodipicolinate <=> (S)-2,3,4,5-tetrahydrodipicolinate(2-) + NAD(+)  (intracellular)
   Genes: CPS0A_0775

9. UDP-N-acetylmuramoyl-L-alanyl-D-glutamyl-meso-2,6-diaminoheptanedioate:D-alanyl-D-alanine ligase(ADP-forming) (MNXR5251_i), EC 6.3.2.10, 6.3.2.15
   H(+) + UDP-N-acetylmuramoyl-L-alanyl-D-glutamyl-6-carboxy-L-lysyl-D-alanyl-D-alanine + ADP + phosphate <=> UDP-N-acetylmuramoyl-L-alanyl-D-gamma-glutamyl-meso-2,6-diaminoheptanedioate(4-) + ATP + D-alanyl-D-alanine  (intracellular)
   Genes: CPS0A_0935